Organism: Homo sapiens
Category: Metabolic

## Description
A triglyceride (TG, triacylglycerol, TAG, or triacylglyceride) is an ester derived from glycerol and three fatty acids. Triglycerides are the main constituents of body fat in humans and other animals, as well as vegetable fat. They are also present in the blood to enable the bidirectional transference of adipose fat and blood glucose from the liver, and are a major component of human skin oils. (Wikipedia) De novo biosynthesis of triglycerides is also known as the phosphatidic acid pathway, and it is mainly associated with the liver and adipose tissue. All membrane-localized enzymes are coloured dark green in the image. First, dihydroxyacetone phosphate (or glycerone phosphate) from glycolysis is used by the cytosolic enzyme glycerol-3-phosphate dehydrogenase [NAD(+)] to synthesize sn-glycerol 3-phosphate. Second, the mitochondrial outer membrane enzyme glycerol-3-phosphate acyltransferase esterifies an acyl-group to the sn-1 position of sn-glycerol 3-phosphate to form 1-acyl-sn-glycerol 3-phosphate (lysophosphatidic acid or LPA). The next three steps are localized to the endoplasmic reticulum membrane. The enzyme 1-acyl-sn-glycerol-3-phosphate acyltransferase converts LPA into phosphatidic acid (1,2-diacyl-sn-glycerol 3-phosphate) by esterifying an acyl-group to the sn-2 position of the glycerol backbone. Next, magnesium-dependent phosphatidate phosphatase catalyzes the conversion of phosphatidic acid into diacylglycerol. Last, the enzyme diacylglycerol O-acyltransferase synthesizes triacylglycerol from diacylglycerol and a fatty acyl-CoA.

## Steps
1. NADH + Dihydroxyacetone phosphate + Hydrogen Ion => NAD + Glycerol 3-phosphate; catalyst: Glycerol-3-phosphate dehydrogenase [NAD(+)], cytoplasmic (GPD1)
2. Tetracosanoyl-CoA + Glycerol 3-phosphate => Coenzyme A + LPA(24:0/0:0); catalyst: Glycerol-3-phosphate acyltransferase 1, mitochondrial (GPAM)
3. Oleoyl-CoA + LPA(24:0/0:0) => Coenzyme A + PA(24:0/18:1(9Z)); catalyst: 1-acyl-sn-glycerol-3-phosphate acyltransferase alpha (AGPAT1)
4. Water + PA(24:0/18:1(9Z)) => DG(24:0/18:1(9Z)/0:0) + Phosphate; catalyst: Phosphatidate phosphatase LPIN1 (LPIN1)
5. Arachidonyl-CoA + DG(24:0/18:1(9Z)/0:0) => Coenzyme A + TG(24:0/18:1(9Z)/20:4(5Z,8Z,11Z,14Z)); catalyst: Diacylglycerol O-acyltransferase 1 (DGAT1)

## Linked pathways
Glycolysis via Dihydroxyacetone phosphate

## Proteins
Glycerol-3-phosphate acyltransferase 1, mitochondrial (GPAM, Q9HCL2); Glycerol-3-phosphate dehydrogenase [NAD(+)], cytoplasmic (GPD1, P21695); 1-acyl-sn-glycerol-3-phosphate acyltransferase alpha (AGPAT1, Q99943); Diacylglycerol O-acyltransferase 1 (DGAT1, O75907); Phosphatidate phosphatase LPIN1 (LPIN1, Q14693)

## Metabolites
Arachidonyl-CoA; Coenzyme A; DG(24:0/18:1(9Z)/0:0); Dihydroxyacetone phosphate; Glycerol 3-phosphate; Hydrogen Ion; LPA(24:0/0:0); NAD; NADH; Oleoyl-CoA; PA(24:0/18:1(9Z)); Phosphate; TG(24:0/18:1(9Z)/20:4(5Z,8Z,11Z,14Z)); Tetracosanoyl-CoA; Water

## References
PMID 18238778, PMID 21873652, PMID 16214399, PMID 8944226, PMID 24549054, PMID 7772607, PMID 14702039, PMID 17974005

Pathway: De Novo Triacylglycerol Biosynthesis TG(24:0/18:1(9Z)/20:4(5Z,8Z,11Z,14Z)) (SMP0020293, PW021168)